filtered-Reactions.tbl (DriesClose/Validation-PaRMMoSaHN): purine ribonucleosides degradation
Organism: an organism or community that the file does not name
14 reactions and 4 genes.

reaction | equation | compartment | EC | gene rule | PMID
rxn01138_c0: Adenosine:phosphate alpha-D-ribosyltransferase | Phosphate + Adenosine <=> Ribose 1-phosphate + Adenine | cytosol | 2.4.2.1 | BPNJPA_00385 | -
rxn01859_c0: Deoxyadenosine:orthophosphate ribosyltransferase | Phosphate + Deoxyadenosine <=> Adenine + deoxyribose-1-phosphate | cytosol | 2.4.2.1 | BPNJPA_00385 | -
rxn01446_c0: Deoxyguanosine:orthophosphate ribosyltransferase | Phosphate + Deoxyguanosine <=> Guanine + deoxyribose-1-phosphate | cytosol | 2.4.2.2, 2.4.2.4 | BPNJPA_00385 or BPNJPA_00405 | -
rxn01548_c0: guanosine:phosphate alpha-D-ribosyltransferase | Phosphate + Guanosine <=> Ribose 1-phosphate + Guanine | cytosol | 2.4.2.1 | BPNJPA_00385 | -
rxn00778_c0: D-Ribose 1,5-phosphomutase | Ribose 1-phosphate <=> ribose-5-phosphate | cytosol | 5.4.2.7, 2.7.5.6 | BPNJPA_00425 or BPNJPA_01295 | -
rxn01358_c0: inosine:phosphate alpha-D-ribosyltransferase | Phosphate + Inosine <=> Ribose 1-phosphate + HYXN | cytosol | 2.4.2.1 | BPNJPA_00385 | -
rxn01985_c0: Deoxyinosine:orthophosphate ribosyltransferase | Phosphate + Deoxyinosine <=> HYXN + deoxyribose-1-phosphate | cytosol | 2.4.2.2, 2.4.2.4 | BPNJPA_00385 or BPNJPA_00405 | -
rxn01799_c0: deoxyuridine:orthophosphate 2-deoxy-D-ribosyltransferase | Phosphate + Deoxyuridine <=> Uracil + deoxyribose-1-phosphate | cytosol | 2.4.2.2, 2.4.2.4 | BPNJPA_00385 or BPNJPA_00405 | -
rxn01986_c0: 2-Deoxy-D-ribose 1-phosphate 1,5-phosphomutase | deoxyribose-1-phosphate <=> deoxyribose-5-phosphate | cytosol | 5.4.2.7, 2.7.5.6 | BPNJPA_00425 | -
rxn01684_c0: purine-nucleoside:phosphate ribosyltransferase | Phosphate + Nebularine <=> Ribose 1-phosphate + Purine | cytosol | 2.4.2.1 | BPNJPA_00385 | -
rxn15115_c0: D-Ribose 1,5-phosphomutase | Ribose 1-phosphate <=> alpha-D-Ribose 5-phosphate | cytosol | 5.4.2.7, 2.7.5.6 | BPNJPA_00425 or BPNJPA_01295 | -
rxn01646_c0: N-Ribosylnicotinamide:orthophosphate ribosyltransferase | Phosphate + N-Ribosylnicotinamide => H+ + Ribose 1-phosphate + Nicotinamide | cytosol | 2.4.2.1 | BPNJPA_00385 | -
rxn01647_c0: Nicotinate D-ribonucleoside:orthophosphate ribosyltransferase | Phosphate + Nicotinate D-ribonucleoside => H+ + Ribose 1-phosphate + Niacin | cytosol | 2.4.2.1 | BPNJPA_00385 | -
rxn01649_c0: Xanthosine:orthophosphate ribosyltransferase | Phosphate + Xanthosine => Ribose 1-phosphate + XAN | cytosol | 2.4.2.1 | BPNJPA_00385 | -